One subsystem of SRR9222247.asm1 (Gibbons-Lab/2021_microbiome_course_data), a genome-scale metabolic model of an organism or community that the file does not name: 14 reactions and 15 genes.
The model file names no subsystems; reactions are grouped by the subsystem or pathway that their identifiers have in BiGG, VMH, KEGG or MetaCyc, so a group may be only a fragment of its pathway.

reaction | equation | compartment | EC | gene rule | PMID
Glucose 6 phosphate isomerase | D-Glucose 6-phosphate ⇌ Beta D glucose 6 phosphate | cytosol | 5.1.3.15, 5.3.1.9 | k79_24_21 | -
Beta-D-Glucose-6-phosphate NADP+ 1-oxoreductase | Beta D glucose 6 phosphate + NADP+ → 6-phospho-D-glucono-1,5-lactone + H+ + NADPH | cytosol | 1.1.1.363, 1.1.1.49 | - | -
6-phosphogluconolactonase | 6-phospho-D-glucono-1,5-lactone + H2O → 6-Phospho-D-gluconate + H+ | cytosol | 3.1.1.31 | k79_75_198 | -
6-phosphogluconate dehydratase | 6-Phospho-D-gluconate → 2-Dehydro-3-deoxy-D-gluconate 6-phosphate + H2O | cytosol | 4.2.1.12 | k79_46_109 | -
2-dehydro-3-deoxy-phosphogluconate aldolase | 2-Dehydro-3-deoxy-D-gluconate 6-phosphate → Glyceraldehyde 3-phosphate + Pyruvate | cytosol | 4.1.2.14, 4.1.2.55 | k79_113_14 | -
Transketolase | Alpha-D-Ribose 5-phosphate + D-Xylulose 5-phosphate ⇌ Glyceraldehyde 3-phosphate + Sedoheptulose 7-phosphate | cytosol | 2.2.1.1 | k79_64_57 | -
Transketolase | D-Erythrose 4-phosphate + D-Xylulose 5-phosphate ⇌ D-Fructose 6-phosphate + Glyceraldehyde 3-phosphate | cytosol | 2.2.1.1 | k79_64_57 | -
Phosphofructokinase (s7p) | ATP + Sedoheptulose 7-phosphate → ADP + H+ + Sedoheptulose 1,7-bisphosphate | cytosol | 2.7.1.11 | k79_71_84 | -
Sedoheptulose 1,7-bisphosphate D-glyceraldehyde-3-phosphate-lyase | Sedoheptulose 1,7-bisphosphate ⇌ Dihydroxyacetone phosphate + D-Erythrose 4-phosphate | cytosol | 4.1.2.13 | k79_73_13 or k79_85_23 | -
Sedoheptulose-bisphosphatase | H2O + Sedoheptulose 1,7-bisphosphate → Phosphate + Sedoheptulose 7-phosphate | cytosol | 3.1.3.11, 3.1.3.37 | k79_75_2 or k79_92_52 | -
Phosphogluconate dehydrogenase | 6-Phospho-D-gluconate + NADP+ → CO2 + NADPH + D-Ribulose 5-phosphate | cytosol | 1.1.1.351, 1.1.1.44 | k79_71_69 | -
Ribulose 5-phosphate 3-epimerase | D-Ribulose 5-phosphate ⇌ D-Xylulose 5-phosphate | cytosol | 5.1.3.1 | k79_78_6 | -
Ribose-5-phosphate isomerase | Alpha-D-Ribose 5-phosphate ⇌ D-Ribulose 5-phosphate | cytosol | 5.3.1.6 | k79_115_5 or k79_75_150 | -
PPM2_2 | 2-deoxy-alpha-D-ribose 1-phosphate → 2-Deoxy-D-ribose 5-phosphate + 2 H+ | cytosol | - | k79_42_67 | -

Subsystem: Pentose phosphate pathway